One subsystem of AGORA2 Escherichia coli TW06591, a genome-scale metabolic model of Escherichia coli TW06591, version 2.01: 9 reactions and 8 genes.

1. Ferrochelatase, Cytosol
   Fe2+ + Protoporphyrin => 2 H+ + Protoheme  (cytosol)
   Genes: ECTW06591_RS23805
   MetaNetX MNXR70157

2. Heme O synthase, EC 2.5.1.-
   Farnesyl diphosphate + H2O + Protoheme => Heme O + Diphosphate  (cytosol)
   Genes: ECTW06591_RS24040
   MetaNetX MNXR83103

3. glutamate-1-semialdehyde aminotransferase, EC 5.4.3.8
   L-Glutamate 1-semialdehyde <=> 5-Amino-4-oxopentanoate  (cytosol)
   Genes: ECTW06591_RS00600
   MetaNetX MNXR2422

4. Porphobilinogen Synthase, EC 4.2.1.24
   2 5-Amino-4-oxopentanoate => 2 H2O + H+ + Porphobilinogen  (cytosol)
   Genes: ECTW06591_RS24340
   Rhea 24067; KEGG R00036; MetaNetX MNXR103095

5. Hydroxymethylbilane Synthase, EC 2.5.1.61, 4.3.1.8
   H2O + 4 Porphobilinogen => Hydroxymethylbilane + 4 Ammonium  (cytosol)
   Genes: ECTW06591_RS04015
   Rhea 13188; KEGG R00084; MetaNetX MNXR100658

6. Uroporphyrinogen-Iii Synthase, EC 4.2.1.75
   Hydroxymethylbilane => H2O + Uroporphyrinogen III  (cytosol)
   Genes: ECTW06591_RS04020
   KEGG R03165; MetaNetX MNXR105139

7. Uroporphyrinogen Decarboxylase (Uroporphyrinogen Iii), EC 4.1.1.37
   4 H+ + Uroporphyrinogen III => 4 CO2 + Coproporphyrinogen III  (cytosol)
   Genes: ECTW06591_RS03460
   KEGG R03197; MetaNetX MNXR105140

8. Coproporphyrinogen Oxidase (O2 Required), EC 1.3.3.3
   Coproporphyrinogen III + 2 H+ + O2 => 2 CO2 + 2 H2O + Protoporphyrinogen IX  (cytosol)
   Genes: ECTW06591_RS11230
   Rhea 18260; KEGG R03220; MetaNetX MNXR96880

9. uroporphyrinogen decarboxylase (uroporphyrinogen I), EC 4.1.1.37
   UroporphyrinogenI + 4 H+ => 4 CO2 + Coproporphyrinogen I  (cytosol)
   Genes: ECTW06591_RS03460
   MetaNetX MNXR5289

Genes: ECTW06591_RS11230, ECTW06591_RS23805, ECTW06591_RS00600, ECTW06591_RS24040, ECTW06591_RS04015, ECTW06591_RS24340, ECTW06591_RS04020, ECTW06591_RS03460

Subsystem: Heme synthesis